Path2Models BMID000000142269: Carbon fixation in photosynthetic organisms
Organism: Serratia marcescens WW4
20 reactions and 21 genes.
The model assigns no subsystems; reactions are grouped by the KEGG pathway of their KEGG reaction, so a group may be only a fragment of its pathway. Arrows are two-way because the pipeline did not curate directions.

reaction | equation | compartment | EC | gene rule | PMID
MNXR2184_i: D-fructose-1,6-bisphosphate D-glyceraldehyde-3-phosphate-lyase (glycerone-phosphate-forming) | D-fructofuranose 1,6-bisphosphate(4-) <-> D-glyceraldehyde 3-phosphate + glycerone phosphate | intracellular | 4.1.2.13 | SMWW4_v1c36800 or SMWW4_v1c40470 | -
MNXR2549_i: D-glyceraldehyde-3-phosphate:NAD+ oxidoreductase (phosphorylating) | H(+) + NADH(2-) + 3-phosphonato-D-glyceroyl phosphate(4-) <-> D-glyceraldehyde 3-phosphate + NAD(+) + phosphate | intracellular | 1.2.1.12, 1.2.1.13, 1.2.1.59 | SMWW4_v1c27410 or SMWW4_v1c31680 | -
MNXR5115_i: D-glyceraldehyde-3-phosphate aldose-ketose-isomerase | glycerone phosphate <-> D-glyceraldehyde 3-phosphate | intracellular | 5.3.1.1 | SMWW4_v1c47360 | -
MNXR56324_i: Sedoheptulose-7-phosphate:D-glyceraldehyde-3-phosphate glycolaldehyde transferase | sedoheptulose 7-phosphate(2-) + D-glyceraldehyde 3-phosphate <-> D-xylulose 5-phosphate(2-) + D-ribose 5-phosphate | intracellular | 2.2.1.1 | SMWW4_v1c40630 | -
MNXR55894_i: D-ribose-5-phosphate aldose-ketose-isomerase | D-ribulose 5-phosphate(2-) <-> D-ribose 5-phosphate | intracellular | 5.3.1.20, 5.3.1.6 | SMWW4_v1c35980 or SMWW4_v1c40360 | -
MNXR4653_i: D-Ribulose-5-phosphate 3-epimerase | D-xylulose 5-phosphate(2-) <-> D-ribulose 5-phosphate(2-) | intracellular | 5.1.3.1 | SMWW4_v1c45550 | -
MNXR8268_i: ATP:D-ribulose-5-phosphate 1-phosphotransferase | H(+) + D-ribulose 1,5-bisphosphate(4-) + ADP <-> D-ribulose 5-phosphate(2-) + ATP | intracellular | 2.7.1.19 | SMWW4_v1c45330 | -
MNXR35646_i: D-Fructose 6-phosphate:D-glyceraldehyde-3-phosphate glycolaldehyde transferase | D-xylulose 5-phosphate(2-) + D-erythrose 4-phosphate(2-) <-> D-glyceraldehyde 3-phosphate + beta-D-fructofuranose 6-phosphate(2-) | intracellular | 2.2.1.1 | SMWW4_v1c40630 | -
MNXR2550_i: D-glyceraldehyde-3-phosphate:NADP+ oxidoreductase (phosphorylating) | H(+) + 3-phosphonato-D-glyceroyl phosphate(4-) + NADPH <-> NADP(+) + D-glyceraldehyde 3-phosphate + phosphate | intracellular | 1.2.1.13, 1.2.1.59 | SMWW4_v1c27410 or SMWW4_v1c31680 | -
MNXR3471_i: (S)-Malate:NADP+ oxidoreductase(oxaloacetate-decarboxylating) | CO(2) + pyruvate + NADPH <-> NADP(+) + (S)-malate | intracellular | 1.1.1.38, 1.1.1.39, 1.1.1.40, 4.1.1.3 | SMWW4_v1c35850 | -
MNXR3464_i: (S)-malate:NAD+ oxidoreductase | H(+) + NADH(2-) + oxaloacetate <-> NAD(+) + (S)-malate | intracellular | 1.1.1.299, 1.1.1.37, 1.1.1.38 | SMWW4_v1c04110 | -
MNXR3470_i: (S)-malate:NAD+ oxidoreductase (decarboxylating) | NAD(+) + (S)-malate <-> NADH(2-) + CO(2) + pyruvate | intracellular | 1.1.1.38, 1.1.1.39, 1.1.1.40, 4.1.1.3 | SMWW4_v1c15510 or SMWW4_v1c35850 | -
MNXR4383_i: ATP:oxaloacetate carboxy-lyase (transphosphorylating;phosphoenolpyruvate-forming) | CO(2) + ADP + phosphoenolpyruvate <-> ATP + oxaloacetate | intracellular | 4.1.1.49 | SMWW4_v1c21100 or SMWW4_v1c45710 or SMWW4_v1c47140 | -
MNXR4381_i: phosphate:oxaloacetate carboxy-lyase (adding phosphate;phosphoenolpyruvate-forming) | H(+) + oxaloacetate + phosphate <-> CO(2) + H2O + phosphoenolpyruvate | intracellular | 4.1.1.31 | SMWW4_v1c47140 or SMWW4_v1c21100 or SMWW4_v1c45710 | -
MNXR3468_i: (S)-malate:NADP+ oxidoreductase | H(+) + oxaloacetate + NADPH <-> NADP(+) + (S)-malate | intracellular | 1.1.1.299, 1.1.1.82 | SMWW4_v1c04110 | -
MNXR32641_i: L-Aspartate:2-oxoglutarate aminotransferase | oxaloacetate + L-glutamate <-> 2-oxoglutarate + L-aspartate(1-) | intracellular | 2.6.1.1 | SMWW4_v1c34190 | -
MNXR32635_i: L-Alanine:2-oxoglutarate aminotransferase | pyruvate + L-glutamate <-> 2-oxoglutarate + L-alanine zwitterion | intracellular | 2.6.1.2 | SMWW4_v1c34190 | -
MNXR39683_i: D-Fructose-1,6-bisphosphate 1-phosphohydrolase | H2O + D-fructofuranose 1,6-bisphosphate(4-) <-> beta-D-fructofuranose 6-phosphate(2-) + phosphate | intracellular | 3.1.3.11 | SMWW4_v1c04060 or SMWW4_v1c47300 or SMWW4_v1c47380 | -
MNXR2186_i: Sedoheptulose 1,7-bisphosphate D-glyceraldehyde-3-phosphate-lyase | D-erythrose 4-phosphate(2-) + glycerone phosphate <-> sedoheptulose 1,7-bisphosphate(4-) | intracellular | 4.1.2.-, 4.1.2.13 | SMWW4_v1c36800 or SMWW4_v1c40470 | -
MNXR4189_i: ATP:3-phospho-D-glycerate 1-phosphotransferase | 3-phosphonato-D-glyceroyl phosphate(4-) + ADP <-> 3-phospho-D-glycerate + ATP | intracellular | 2.7.2.3 | SMWW4_v1c40480 | -